Pentose phosphate pathway in Lactiplantibacillus plantarum
Subsystem of Lactobacillus plantarum strain RI-507 (Tjmoutinho/Lactobacillus), a genome-scale metabolic model of Lactiplantibacillus plantarum. It holds 13 reactions and 20 genes.
The model file names no subsystems; reactions are grouped by the subsystem or pathway that their identifiers have in BiGG, VMH, KEGG or MetaCyc, so a group may be only a fragment of its pathway.

1. ATP:D-ribose 5-phosphotransferase (rxn00772_c), EC 2.7.1.15
   ATP + D-Ribose <=> ADP + H+ + ribose-5-phosphate  (cytosol)
   Genes: 1590_._372_._peg_._1829 or 1590_._372_._peg_._620

2. ATP:D-ribose-5-phosphate diphosphotransferase (rxn00770_c), EC 2.7.6.1
   ATP + ribose-5-phosphate <=> AMP + H+ + PRPP  (cytosol)
   Genes: 1590_._372_._peg_._3022 or 1590_._372_._peg_._721

3. Sedoheptulose-7-phosphate:D-glyceraldehyde-3-phosphate glycolaldehyde transferase (rxn01200_c), EC 2.2.1.1
   Glyceraldehyde3-phosphate + Sedoheptulose7-phosphate <=> ribose-5-phosphate + D-Xylulose5-phosphate  (cytosol)
   Genes: 1590_._372_._peg_._405 or 1590_._372_._peg_._522

4. D-Ribose 1,5-phosphomutase (rxn00778_c), EC 5.4.2.2, 5.4.2.7
   Ribose 1-phosphate <=> ribose-5-phosphate  (cytosol)
   Genes: 1590_._372_._peg_._2245 or 1590_._372_._peg_._2274 or 1590_._372_._peg_._3004

5. D-Ribulose-5-phosphate 3-epimerase (rxn01116_c), EC 5.1.3.1
   D-Ribulose5-phosphate <=> D-Xylulose5-phosphate  (cytosol)
   Genes: 1590_._372_._peg_._3186

6. D-Xylulose 5-phosphate D-glyceraldehyde-3-phosphate-lyase (adding phosphate; acetyl-phosphate-forming) (rxn01187_c), EC 4.1.2.22, 4.1.2.9
   Phosphate + D-Xylulose5-phosphate => H2O + Glyceraldehyde3-phosphate + Acetylphosphate  (cytosol)
   Genes: 1590_._372_._peg_._2221 or 1590_._372_._peg_._534

7. sedoheptulose-7-phosphate:D-glyceraldehyde-3-phosphate glyceronetransferase (rxn01333_c), EC 2.2.1.2
   Glyceraldehyde3-phosphate + Sedoheptulose7-phosphate <=> D-fructose-6-phosphate + D-Erythrose4-phosphate  (cytosol)
   Genes: 1590_._372_._peg_._523 or 1590_._372_._peg_._584

8. ATP:2-dehydro-3-deoxy-D-gluconate 6-phosphotransferase (rxn01123_c), EC 2.7.1.178, 2.7.1.45
   ATP + 2-keto-3-deoxygluconate <=> ADP + H+ + 2-Keto-3-deoxy-6-phosphogluconate  (cytosol)
   Genes: 1590_._372_._peg_._2539

9. Deoxyribokinase (rxn01987_c), EC 2.7.1.15
   ADP + H+ + deoxyribose-5-phosphate <=> ATP + Thyminose  (cytosol)
   Genes: 1590_._372_._peg_._1829 or 1590_._372_._peg_._620

10. ATP:D-Gluconate 6-phosphotransferase (rxn01275_c), EC 2.7.1.12
   ATP + GLCN <=> ADP + H+ + 6-Phospho-D-gluconate  (cytosol)
   Genes: 1590_._372_._peg_._3538 or 1590_._372_._peg_._3538

11. 6-Phospho-D-gluconate:NADP+ 2-oxidoreductase (decarboxylating) (rxn01115_c), EC 1.1.1.351, 1.1.1.44
   NADP + 6-Phospho-D-gluconate => NADPH + CO2 + D-Ribulose5-phosphate  (cytosol)
   Genes: 1590_._372_._peg_._2948 or 1590_._372_._peg_._3537

12. beta-D-Glucose-6-phosphate:NADP+ 1-oxoreductase (rxn01975_c), EC 1.1.1.49
   NADP + beta-D-Glucose 6-phosphate <=> NADPH + H+ + 6-phospho-D-glucono-1-5-lactone  (cytosol)
   Genes: 1590_._372_._peg_._2202

13. 6-Phospho-D-glucono-1,5-lactone lactonohydrolase (rxn01476_c), EC 3.1.1.31
   H2O + 6-phospho-D-glucono-1-5-lactone => H+ + 6-Phospho-D-gluconate  (cytosol)
   Genes: 1590_._372_._peg_._173